Path2Models BMID000000141641: Inositol phosphate metabolism
Organism: Acholeplasma laidlawii (strain PG-8A)
1 reaction and 2 genes.
The model assigns no subsystems; reactions are grouped by the KEGG pathway of their KEGG reaction, so a group may be only a fragment of its pathway. Arrows are two-way because the pipeline did not curate directions.

1. D-glyceraldehyde-3-phosphate aldose-ketose-isomerase, EC 5.3.1.1
   glycerone phosphate <=> D-glyceraldehyde 3-phosphate  (intracellular)
   Genes: tpiA or MetaCyc_GI40_1206_MONOMER